Reactions with no subsystem in Streptococcus agalactiae GB00653
Subsystem of AGORA2 Streptococcus agalactiae GB00653, a genome-scale metabolic model of Streptococcus agalactiae GB00653, version 2.01. It holds 13 reactions and 18 genes.

- ADP [cytosol] + 4 H+ [extracellular space] + phosphate [cytosol] → ATP [cytosol] + H2O [cytosol] + 3 H+ [cytosol]. ATP synthase (four protons for one ATP) (EC 3.6.3.14), encoded by SAG0336_RS118065 and SAG0336_RS118075 and (SAG0336_RS118055 or WP_000068054.1) and unknown gene and SAG0336_RS118070 and unknown gene and SAG0336_RS118060 and unknown genes.
- 2 H+ [cytosol] + 0.5 O2 [cytosol] + Ubiquinol-8 [cytosol] → H2O [cytosol] + 2 H+ [extracellular space] + Ubiquinone-8 [cytosol]. cytochrome oxidase bd (ubiquinol-8: 2 protons) (EC 1.10.3.14), encoded by 1154927.3.428.peg or 1154927.3.429.peg.
- H+ + NADH + Riboflavin → NAD+ + Reduced riboflavin in the cytosol. flavin reductase (NAD) (EC 1.5.1.36, 1.5.1.41), encoded by SAG0336_RS115730.
- Reduced ferredoxin + NADP+ ⇌ Oxidized ferredoxin + H+ + NADPH in the cytosol. ferredoxin oxidoreductase (EC 1.18.1.2), encoded by WP_001044162.1.
- Hydrogen [cytosol] + 2 H+ [cytosol] + Ubiquinone-8 [cytosol] → 2 H+ [extracellular space] + Ubiquinol-8 [cytosol]. hydrogenase (ubiquinone-8: 2 protons) (EC 1.12.99.6), encoded by unknown genes and (SAG0336_RS120110 or WP_000151500.1) and unknown genes.
- H+ + NADH + Ubiquinone-8 → NAD+ + Ubiquinol-8 in the cytosol. NADH dehydrogenase (ubiquinone-8 ) (EC 1.6.5.3), encoded by WP_000659009.1 or SAG0336_RS120105 or QOR44_RS02615 [WP_000367664.1] or SAG0336_RS117460.
- 4.5 H+ [cytosol] + NADH [cytosol] + Ubiquinone-8 [cytosol] → 3.5 H+ [extracellular space] + NAD+ [cytosol] + Ubiquinol-8 [cytosol]. NADH dehydrogenase (ubiquinone-8 & 3.5 protons) (EC 1.6.5.3), encoded by WP_000137253.1 or nox [WP_000036813.1].
- 2-Demethylmenaquinone 8 [cytosol] + 3.8 H+ [cytosol] + NADH [cytosol] → 2-Demethylmenaquinol 8 [cytosol] + 2.8 H+ [extracellular space] + NAD+ [cytosol]. NADH dehydrogenase (demethylmenaquinone-8 & 2.8 protons) (EC 1.6.5.3), encoded by nox [WP_000036813.1] or WP_000137253.1.
- 2-Demethylmenaquinone 8 + H+ + NADH → 2-Demethylmenaquinol 8 + NAD+ in the cytosol. NADH dehydrogenase (demethylmenaquinone-8 & 0 protons) (EC 1.6.5.3), encoded by WP_000659009.1 or SAG0336_RS117460 or QOR44_RS02615 [WP_000367664.1] or SAG0336_RS120105.
- 2 H+ [cytosol] + Menaquinol 8 [cytosol] + 0.5 O2 [cytosol] → H2O [cytosol] + 2 H+ [extracellular space] + Menaquinone 8 [cytosol]. cytochrome oxidase bd (menaquinol-8: 2 protons) (EC 1.10.3.12), encoded by 1154927.3.428.peg or 1154927.3.429.peg.
- H+ + Menaquinone 8 + NADH → Menaquinol 8 + NAD+ in the cytosol. NADH dehydrogenase (menaquinone-8 & 0 protons) (EC 1.6.5.3), encoded by SAG0336_RS117460 or QOR44_RS02615 [WP_000367664.1] or SAG0336_RS120105 or WP_000659009.1.
- 3 H+ [cytosol] + Menaquinone 8 [cytosol] + NADH [cytosol] → 2 H+ [extracellular space] + Menaquinol 8 [cytosol] + NAD+ [cytosol]. NADH dehydrogenase (menaquinone-8 & 2 protons) (EC 1.6.5.3), encoded by WP_000137253.1 or nox [WP_000036813.1].
- 0.0079397 10-Formyltetrahydrofolate + 0.0079397 2-Demethylmenaquinone 8 + 0.0079397 5-Methyltetrahydrofolate + 0.0079397 acyl carrier protein + 0.0018061 Peptidoglycan polymer (n subunits) + 0.0079397 Adenosylcobalamin + 0.0018061 Anteisoheptadecanoyllipoteichoic acid (n=24), linked, unsubstituted + 0.0018061 Anteisoheptadecanoyllipoteichoic acid (n=24), linked, N-acetyl-D-glucosamine + 0.0018061 Anteisoheptadecanoyllipoteichoic acid (n=24), linked, D-alanine substituted + 0.0018061 Anteisoheptadecanoyllipoteichoic acid (n=24), linked, glucose substituted + 0.26756 L-alanine + 0.0079397 S-Adenosyl-L-methionine + 0.1934 L-arginine + 0.14833 L-asparagine + 0.14833 L-aspartate + 41.2914 ATP + 0.0079397 calcium(2+) + 0.0079397 Chloride + 0.0085871 cardiolipin (tetraoctadecanoyl, n-C18:0) + 0.0085871 cardiolipin (14-methyl-hexadecanoyl, anteiso-C17) + 0.0085871 cardiolipin (15-methyl-hexadecanoyl, iso-C17) + 0.0079397 CoA + 0.0079397 Co2+ + 0.026124 CTP + 0.0079397 Cu2+ + 0.056954 L-cysteine + 0.01739 dATP + 0.0094877 dCTP + 0.0094877 dGTP + DNA replication + 0.01739 dTTP + 0.0079397 FAD + 0.0079397 Fe2+ + 0.0079397 Fe3+ + 0.261 L-glutamine + 0.261 L-glutamate + 0.40933 Glycine + 0.0018061 glycerol teichoic acid (n=45), linked, unsubstituted + 0.0018061 glycerol teichoic acid (n=45), linked, D-ala substituted + 0.0018061 glycerol teichoic acid (n=45), linked, glucose substituted + 0.0079397 Reduced glutathione + 0.042403 GTP + 41.257 H+ + 0.081948 L-histidine + 0.0018061 Isoheptadecanoyllipoteichoic acid (n=24), linked, unsubstituted + 0.0018061 Isoheptadecanoyllipoteichoic acid (n=24), linked, N-acetyl-D-glucosamine + 0.0018061 Isoheptadecanoyllipoteichoic acid (n=24), linked, D-alanine substituted + 0.0018061 Isoheptadecanoyllipoteichoic acid (n=24), linked, glucose substituted + 0.27043 L-isoleucine + 0.0079397 potassium + 0.34746 L-leucine + 0.3237 L-lysine + 0.1135 L-methionine + 0.0079397 magnesium + 0.0079397 Mn2+ + 0.0079397 Menaquinone 8 + 0.0079397 NAD+ + 0.0079397 NADP+ + 0.0085871 phosphatidylethanolamine (dioctadecanoyl, n-C18:0) + 0.0085871 Phosphatidylethanolamine (14-methyl-hexadecanoyl, anteiso-C17) + 0.0085871 Phosphatidylethanolamine (15-methyl-hexadecanoyl, iso-C17) + 0.0085871 Phosphatidylglycerol (dioctadecanoyl, n-C18:0) + 0.0085871 Phosphatidylglycerol (14-methyl-hexadecanoyl, anteiso-C17) + 0.0085871 Phosphatidylglycerol (15-methyl-hexadecanoyl, iso-C17) + 0.17619 L-phenylalanine + 0.0079397 Protoheme + 0.16103 L-proline + Protein biosynthesis + 0.0079397 Putrescine + 0.0079397 Pyridoxal 5-phosphate + 0.0079397 Ubiquinone-8 + 0.0079397 Riboflavin + RNA transcription + 0.21675 L-serine + 0.0079397 Siroheme + 0.0079397 sulfate + 0.0079397 Spermidine + 0.0018061 Stearoyllipoteichoic acid (n=24), linked, unsubstituted + 0.0018061 Stearoyllipoteichoic acid (n=24), linked, N-acetyl-D-glucosamine + 0.0018061 Stearoyllipoteichoic acid (n=24), linked, D-alanine substituted + 0.0018061 Stearoyllipoteichoic acid (n=24), linked, glucose substituted + 0.0018061 minor teichoic acid (acetylgalactosamine glucose phosphate, n=30) + 0.0079397 5,6,7,8-Tetrahydrofolate + 0.0079397 Thiamine diphosphate + 0.18684 L-threonine + 0.054496 L-tryptophan + 0.11104 L-tyrosine + 0.0018061 Undecaprenyl diphosphate + 0.028225 UTP + 0.30772 L-valine + 0.0079397 Zinc → 0.0072242 Peptidoglycan polymer (n-1 subunits) + 41.257 ADP + 0.0079397 apoprotein + Produced biomass + 0.0079397 Cobinamide + 0.0079397 5,6-Dimethylbenzimidazole + 45.354 H2O + 41.2491 phosphate + 0.1849 Diphosphate in the cytosol. bio1, no gene assigned.

Genes: SAG0336_RS118065, SAG0336_RS118075, SAG0336_RS118055, WP_000068054.1, SAG0336_RS118070, SAG0336_RS118060, 1154927.3.428.peg, 1154927.3.429.peg, SAG0336_RS115730, WP_001044162.1, SAG0336_RS120110, WP_000151500.1, SAG0336_RS117460, QOR44_RS02615, SAG0336_RS120105, WP_000659009.1, WP_000137253.1, nox